One subsystem of Lreu_SD2112 (Lactobacillus_reuteri_MM41A_GEM), a genome-scale metabolic model of Limosilactobacillus reuteri: 95 reactions and 101 genes.
The model file names no subsystems; reactions are grouped by the subsystem or pathway that their identifiers have in BiGG, VMH, KEGG or MetaCyc, so a group may be only a fragment of its pathway.

reaction | equation | compartment | EC | gene rule | PMID
5'-deoxyadenosine nuclosidase | 5'-Deoxyadenosine + H2O => 5'-deoxyribose + Adenine | cytosol | - | HMPREF0538_RS09230 | -
D-alanine transaminase | D-Alanine + Pyridoxal 5'-phosphate => Pyridoxamine 5'-phosphate + Pyruvate | cytosol | - | HMPREF0538_RS08275 or b0870_missing | -
1-deoxy-D-xylulose 5-phosphate synthase | Glyceraldehyde 3-phosphate + H+ + Pyruvate => CO2 + 1-deoxy-D-xylulose 5-phosphate | cytosol | 2.2.1.7 | LAR_RS05685_missing or HMPREF0538_RS11080 | -
thiazole phosphate synthesis | ATP + L-Cysteine + 1-deoxy-D-xylulose 5-phosphate + L-Tyrosine => 4-Hydroxy-benzyl alcohol + 4-Methyl-5-(2-phosphoethyl)-thiazole + L-Alanine + AMP + CO2 + H2O + H+ + Diphosphate | cytosol | - | HMPREF0538_RS03190 | -
Alanine transaminase | L-Alanine + Pyridoxal 5'-phosphate => Pyridoxamine 5'-phosphate + Pyruvate | cytosol | - | b0870_missing or HMPREF0538_RS08275 | -
Thiazole phosphate synthesis | ATP + Dehydroglycine + 1-deoxy-D-xylulose 5-phosphate + H+ + IscS with bound sulfur + NADPH => 4-Methyl-5-(2-phosphoethyl)-thiazole + AMP + CO2 + 2 H2O + IscS sulfur acceptor protein + NADP+ + Diphosphate | cytosol | - | b3992_missing and b3990_missing and HMPREF0538_RS08515 and HMPREF0538_RS09235 and b4407_missing | -
ISC Cysteine desulfuration | L-Cysteine + IscS sulfur acceptor protein => L-Alanine + IscS with bound sulfur | cytosol | - | HMPREF0538_RS09235 | -
ISC [2Fe-2S] regeneration | [2Fe-1S] desulfurated iron-sulfur cluster + IscS with bound sulfur + IscU scaffold protein => 4 H+ + IscS sulfur acceptor protein + IscU with bound [2Fe-2S] cluster | cytosol | - | b2529_missing and HMPREF0538_RS09235 | -
ISC [2Fe-2S] Synthesis II | FADH2 + 2 Fe2+ + 2 IscS with bound sulfur + IscU with bound [2Fe-2S] cluster => FAD + 6 H+ + 2 IscS sulfur acceptor protein + IscU with two bound [2Fe-2S] clusters | cytosol | - | HMPREF0538_RS09235 and b2529_missing | -
ISC [2Fe-2S] Synthesis | FADH2 + 2 Fe2+ + 2 IscS with bound sulfur + IscU scaffold protein => FAD + 6 H+ + 2 IscS sulfur acceptor protein + IscU with bound [2Fe-2S] cluster | cytosol | - | HMPREF0538_RS09235 and b2529_missing | -
MoaD sulfuration (nadh, assumed) | IscS with bound sulfur + MoaD Protein with bound AMP + NADH => AMP + IscS sulfur acceptor protein + MoaD Protein with thiocarboxylate + NAD+ | cytosol | - | b0784_missing and HMPREF0538_RS09235 | -
S-adenosylmethione:2-demthylmenaquinole methyltransferase (menaquinone 8) | 2-Demethylmenaquinol 8 + S-Adenosyl-L-methionine => S-Adenosyl-L-homocysteine + H+ + Menaquinol 8 | cytosol | 2.1.1.163 | HMPREF0538_RS00655 | -
S-adenosylmethione:2-demethylmenaquinone methyltransferase | 2-Demethylmenaquinone 8 + S-Adenosyl-L-methionine => S-Adenosyl-L-homocysteine + H+ + Menaquinone 8 | cytosol | - | HMPREF0538_RS00655 | -
Cobinamide adenyltransferase | ATP + Cobinamide + H2O <=> Adenosyl cobinamide + Phosphate + Diphosphate | cytosol | 2.5.1.17 | HMPREF0538_RS04540 or HMPREF0538_RS04480 | -
Adenosyl cobinamide kinase | Adenosyl cobinamide + ATP => Adenosyl cobinamide phosphate + ADP + H+ | cytosol | 2.7.1.156 | HMPREF0538_RS04355 | -
Adenosyl cobinamide phosphate guanyltransferase | Adenosyl cobinamide phosphate + GTP + H+ => Adenosine-GDP-cobinamide + Diphosphate | cytosol | 2.7.7.62 | HMPREF0538_RS04355 | -
cob(I)alamin adenosyltransferase | ATP + Cob(I)alamin + H+ <=> Cobamide coenzyme + Inorganic triphosphate | cytosol | 2.5.1.17 | HMPREF0538_RS04540 or HMPREF0538_RS04480 | -
4-(cytidine 5'-diphospho)-2-C-methyl-D-erythritol kinase | 4-(cytidine 5'-diphospho)-2-C-methyl-D-erythritol + ATP => 2-phospho-4-(cytidine 5'-diphospho)-2-C-methyl-D-erythritol + ADP + H+ | cytosol | 2.7.1.148 | HMPREF0538_RS06840 | -
3,4-Dihydroxy-2-butanone-4-phosphate synthase | D-Ribulose 5-phosphate => 3,4-dihydroxy-2-butanone 4-phosphate + Formate + H+ | cytosol | 4.1.99.12 | HMPREF0538_RS06235 | -
2-dehydropantoate 2-reductase | 2-Dehydropantoate + H+ + NADPH <=> NADP+ + (R)-Pantoate | cytosol | 1.1.1.169 | ((HMPREF0538_RS07130 or (LLMG_RS06475_missing or HMPREF0538_RS07130)) or (lp_2532_missing or HMPREF0538_RS07130)) or (HMPREF0538_RS07130 or HMPREF0538_RS07685) | -
1-Deoxy-D-xylulose kinase | ATP + 1-deoxy-D-xylulose => ADP + 1-deoxy-D-xylulose 5-phosphate + H+ | cytosol | 2.7.1.- | HMPREF0538_RS10245 | -
Erythrose 4-phosphate dehydrogenase | D-Erythrose 4-phosphate + H2O + NAD+ <=> 4-Phospho-D-erythronate + 2 H+ + NADH | cytosol | 1.2.1.72 | b2927_missing or HMPREF0538_RS07915 | -
Ferrochelatase | Fe2+ + Protoporphyrin => 2 H+ + Protoheme | cytosol | 4.99.1.1 | b2431_missing or HMPREF0538_RS03425 or b1019_missing | -
flavin reductase | H+ + NADPH + Riboflavin => NADP+ + Reduced riboflavin | cytosol | 1.5.1.30, 1.5.1.41 | HMPREF0538_RS03465 | -
GDP diphosphokinase | ATP + GDP => AMP + H+ + Guanosine 3',5'-bis(diphosphate) | cytosol | 2.7.6.5 | b2784_missing or HMPREF0538_RS09865 | -
Guanosine-3',5'-bis(diphosphate) 3'-diphosphatase | H2O + Guanosine 3',5'-bis(diphosphate) => GDP + Diphosphate | cytosol | 3.1.7.2 | HMPREF0538_RS09865 | -
gamma-glutamylcysteine synthetase | ATP [cytosol] + L-Cysteine [cytosol] + L-Glutamate [cytosol] => ADP [cytosol] + gamma-L-Glutamyl-L-cysteine [default] + H+ [cytosol] + Phosphate [cytosol] | several | 6.3.2.2 | HMPREF0538_RS05910 or lp_2324_missing | -
glutathione synthase | ATP [cytosol] + gamma-L-Glutamyl-L-cysteine [default] + Glycine [cytosol] => ADP [cytosol] + Reduced glutathione [cytosol] + H+ [cytosol] + Phosphate [cytosol] | several | 6.3.2.3 | HMPREF0538_RS05910 | -
Glutathione oxidoreductase | Oxidized glutathione + H+ + NADPH => 2 Reduced glutathione + NADP+ | cytosol | 1.8.1.7 | lp_0369_missing or lp_3267_missing or lp_1253_missing or HMPREF0538_RS02105 | - Closed in the default model.
GTP cyclohydrolase I | GTP + H2O => 2-Amino-4-hydroxy-6-(erythro-1,2,3-trihydroxypropyl)dihydropteridine triphosphate + Formate + H+ | cytosol | 3.5.4.16 | HMPREF0538_RS01410 | -
Dihydroneopterin triphosphate pyrophosphatase | 2-Amino-4-hydroxy-6-(erythro-1,2,3-trihydroxypropyl)dihydropteridine triphosphate + H2O => Dihydroneopterin monophosphate + H+ + Diphosphate | cytosol | 3.6.1.67 | HMPREF0538_RS01400 | -
GTP diphosphokinase | ATP + GTP => AMP + Guanosine 3'-diphosphate 5'-triphosphate + H+ | cytosol | 2.7.6.5 | (lp_0293_missing or HMPREF0538_RS09025 or HMPREF0538_RS09865) or (HMPREF0538_RS05890 or HMPREF0538_RS09025 or HMPREF0538_RS09865) | -
Guanosine 3'-diphosphate 5'-triphosphate 3'-diphosphatase | Guanosine 3'-diphosphate 5'-triphosphate + H2O => GTP + Diphosphate | cytosol | 3.1.7.2 | HMPREF0538_RS09865 | -
Hydroxymethylpyrimidine kinase (ATP) | 4-Amino-5-hydroxymethyl-2-methylpyrimidine + ATP => 4-Amino-2-methyl-5-phosphomethylpyrimidine + ADP + H+ | cytosol | 2.7.1.49 | (LLMG_RS02355_missing or HMPREF0538_RS01370) or (HMPREF0538_RS01370 or b2418_missing) | -
Phosphomethylpyrimidine kinase | 4-Amino-2-methyl-5-phosphomethylpyrimidine + ATP => 2-Methyl-4-amino-5-hydroxymethylpyrimidine diphosphate + ADP | cytosol | 2.7.4.7 | LLMG_RS02355_missing or HMPREF0538_RS01370 | -
6-hydroxymethyl-dihydropterin pyrophosphokinase | 6-hydroxymethyl dihydropterin + ATP => 6-hydroxymethyl-dihydropterin pyrophosphate + AMP + H+ | cytosol | 2.7.6.3 | HMPREF0538_RS01415 | -
Dihydropteroate synthase | 4-Aminobenzoate + 6-hydroxymethyl-dihydropterin pyrophosphate => Dihydropteroate + Diphosphate | cytosol | 2.5.1.15 | HMPREF0538_RS01395 | -
Dihydrofolate synthase | ATP + Dihydropteroate + L-Glutamate => ADP + 7,8-Dihydrofolate + H+ + Phosphate | cytosol | 6.3.2.12, 6.3.2.17 | HMPREF0538_RS08555 or HMPREF0538_RS01405 | -
dihydrofolate reductase | 7,8-Dihydrofolate + H+ + NADPH <=> NADP+ + 5,6,7,8-Tetrahydrofolate | cytosol | 1.5.1.3 | HMPREF0538_RS10120 | -
Isopentenyl-diphosphate D-isomerase | Isopentenyl diphosphate <=> Dimethylallyl diphosphate | cytosol | 5.3.3.2 | HMPREF0538_RS10835 | -
Dimethylallyltranstransferase | Dimethylallyl diphosphate + Isopentenyl diphosphate => Geranyl diphosphate + Diphosphate | cytosol | 2.5.1.1 | HMPREF0538_RS00895 or HMPREF0538_RS00680 | -
Geranyltranstransferase | Geranyl diphosphate + Isopentenyl diphosphate => Farnesyl diphosphate + Diphosphate | cytosol | 2.5.1.10 | HMPREF0538_RS00895 or HMPREF0538_RS00680 | -
Octaprenyl pyrophosphate synthase | Farnesyl diphosphate + 5 Isopentenyl diphosphate => All-trans-Octaprenyl diphosphate + 5 Diphosphate | cytosol | 2.5.1.90 | HMPREF0538_RS00680 | -
Undecaprenyl diphosphate synthase | Farnesyl diphosphate + 8 Isopentenyl diphosphate => 8 Diphosphate + Undecaprenyl diphosphate | cytosol | 2.5.1.-, 2.5.1.31 | ((LLMG_RS05635_missing and HMPREF0538_RS09710) or (HMPREF0538_RS00680 and lp_1134_missing and HMPREF0538_RS09710)) or (HMPREF0538_RS00680 or HMPREF0538_RS09710 or HMPREF0538_RS00895) | -
Lipoate-ATP adenylate transferase | ATP + Lipoate => Lipoyl-AMP + Diphosphate | cytosol | 2.7.7.63, 6.3.1.20 | HMPREF0538_RS04200 | -
Lipoyl-adenylate protein ligase | Lipoyl-AMP => AMP + Lipoate (protein bound) | cytosol | - | HMPREF0538_RS04200 | -
Molybdenum cofactor synthase | 2 H+ + Molybdate + Adenylated molybdopterin => AMP + Copper + H2O + Molybdenum cofactor | cytosol | - | HMPREF0538_RS00170 | -
Bis-molybdenum cofactor synthase | Molybdenum cofactor + Adenylated molybdopterin => AMP + Bis-molybdenum cofactor + Copper | cytosol | - | HMPREF0538_RS00170 | -
NAD diphosphatase | H2O + NAD+ => AMP + 2 H+ + NMN | cytosol | 3.6.1.22, 3.6.1.9 | b3996_missing or HMPREF0538_RS02725 | -
Nicotinamide-nucleotide adenylyltransferase | ATP + H+ + NMN => NAD+ + Diphosphate | cytosol | 2.7.7.1, 2.7.7.18 | (LLMG_RS01240_missing or HMPREF0538_RS01195) or (b4390_missing or HMPREF0538_RS01195) | -
NAD kinase | ATP + NAD+ => ADP + H+ + NADP+ | cytosol | 2.7.1.23 | HMPREF0538_RS09030 | -
NAD synthase (nh3) | ATP + Deamino-NAD+ + Ammonium => AMP + H+ + NAD+ + Diphosphate | cytosol | 6.3.1.5, 6.3.5.1 | HMPREF0538_RS07345 | -
nicotinamidase reversible | H2O [cytosol] + Nicotinamide [default] <=> Nicotinate [cytosol] + Ammonium [cytosol] | several | 3.5.1.19 | HMPREF0538_RS02125 | -
Nicotinate-nucleotide dimethylbenzimidazole phosphoribosyltransferase | 5,6-Dimethylbenzimidazole + Nicotinate D-ribonucleotide => N1-(5-Phospho-alpha-D-ribosyl)-5,6-dimethylbenzimidazole + H+ + Nicotinate | cytosol | 2.4.2.21 | HMPREF0538_RS04335 | -
Octanoate non-lipoylated apo domain ligase | ATP + H+ + Octanoate (n-C8:0) => AMP + Octanoate (protein bound) + Diphosphate | cytosol | - | HMPREF0538_RS04200 | -
3-Oxo-glutaryl-[ACP] methyl ester synthase | H+ + Malonyl acyl carrier protein + Malonyl-CoA methyl ester => CO2 + CoA + 3-Oxo-glutaryl-[acyl-carrier protein] methyl ester | cytosol | - | HMPREF0538_RS00080 | -
3-Oxo-glutaryl-[ACP] methyl ester reductase | H+ + NADPH + 3-Oxo-glutaryl-[acyl-carrier protein] methyl ester => 3-Hydroxyglutaryl-[acyl-carrier protein] methyl ester + NADP+ | cytosol | - | HMPREF0538_RS00065 | -
3-Oxo-glutaryl-[ACP] methyl ester dehydratase | 3-Hydroxyglutaryl-[acyl-carrier protein] methyl ester => Enoylglutaryl-[acyl-carrier protein] methyl ester + H2O | cytosol | 4.2.1.59 | HMPREF0538_RS00050 | -
Enoylglutaryl-[ACP] methyl ester reductase | Enoylglutaryl-[acyl-carrier protein] methyl ester + H+ + NADPH => Glutaryl-[acyl-carrier protein] methyl ester + NADP+ | cytosol | 1.3.1.10 | HMPREF0538_RS00030 | -
2-Octaprenyl-6-methoxy-benzoquinol methylase | 2-Octaprenyl-6-methoxy-1,4-benzoquinol + S-Adenosyl-L-methionine => 2-Octaprenyl-3-methyl-6-methoxy- 1,4-benzoquinol + S-Adenosyl-L-homocysteine + H+ | cytosol | 2.1.1.201 | HMPREF0538_RS00655 | -
3-Oxo-pimeloyl-[ACP] methyl ester reductase | H+ + NADPH + 3-Oxo-pimeloyl-[acyl-carrier protein] methyl ester => 3-Hydroxypimeloyl-[acyl-carrier protein] methyl ester + NADP+ | cytosol | - | HMPREF0538_RS00065 | -
3-Oxo-pimeloyl-[ACP] methyl ester dehydratase | 3-Hydroxypimeloyl-[acyl-carrier protein] methyl ester => Enoylpimeloyl-[acyl-carrier protein] methyl ester + H2O | cytosol | 4.2.1.59 | HMPREF0538_RS00050 | -
Enoylpimeloyl-[ACP] methyl ester reductase | Enoylpimeloyl-[acyl-carrier protein] methyl ester + H+ + NADPH => NADP+ + Pimeloyl-[acyl-carrier protein] methyl ester | cytosol | 1.3.1.10 | HMPREF0538_RS00030 | -
Pantothenate kinase | ATP + (R)-Pantothenate => D-4'-Phosphopantothenate + ADP + H+ | cytosol | 2.7.1.33 | HMPREF0538_RS03880 | -
Phosphopantothenate-cysteine ligase | D-4'-Phosphopantothenate + CTP + L-Cysteine => N-((R)-4-Phosphopantothenoyl)-L-cysteine + CMP + H+ + Diphosphate | cytosol | 6.3.2.5 | HMPREF0538_RS00860 | -
Phosphopantothenoylcysteine decarboxylase | N-((R)-4-Phosphopantothenoyl)-L-cysteine + H+ => CO2 + Pantetheine 4'-phosphate | cytosol | 4.1.1.36 | HMPREF0538_RS00860 | -
Pantetheine-phosphate adenylyltransferase | ATP + H+ + Pantetheine 4'-phosphate <=> Dephospho-CoA + Diphosphate | cytosol | 2.7.7.3 | HMPREF0538_RS09440 | -
Dephospho-CoA kinase | ATP + Dephospho-CoA => ADP + CoA + H+ | cytosol | 2.7.1.24 | HMPREF0538_RS01245 | -
Triphosphoribosyl-dephospho-CoA synthase | ATP + Dephospho-CoA => 2'-(5''-triphosphoribosyl)-3'-dephospho-CoA + Adenine | cytosol | 2.4.2.52 | HMPREF0538_RS03225 | -
Pyridoxal 5-phosphate phosphatase | H2O + Pyridoxal 5'-phosphate => Phosphate + Pyridoxal | cytosol | 3.1.3.74 | b0766_missing or b0446_missing or b3826_missing or HMPREF0538_RS08830 | -
Riboflavin kinase | ATP + Riboflavin => ADP + FMN + H+ | cytosol | 2.7.1.26 | lp_0850_missing or HMPREF0538_RS09770 | -
FMN adenylyltransferase | ATP + FMN + H+ => FAD + Diphosphate | cytosol | 2.7.7.2 | HMPREF0538_RS09770 or lp_0850_missing | -
FMN reductase | FMN + H+ + NADH <=> Reduced FMN + NAD+ | cytosol | 1.5.1.-, 1.5.1.36, 1.5.1.39, 1.5.1.41, 1.5.1.42 | HMPREF0538_RS04485 | -
O-succinylbenzoate-CoA ligase | ATP + CoA + O-Succinylbenzoate => AMP + Diphosphate + O-Succinylbenzoyl-CoA | cytosol | 6.2.1.26 | HMPREF0538_RS10685 | -
1,4-dihydroxy-2-napthoyl-CoA synthase | H+ + O-Succinylbenzoyl-CoA => 1,4-dihydroxy-2-napthoyl-CoA + H2O | cytosol | - | HMPREF0538_RS10680 | -
Naphthoate synthase | O-Succinylbenzoyl-CoA => CoA + 1,4-Dihydroxy-2-naphthoate | cytosol | 4.1.3.36 | HMPREF0538_RS10680 | -
Threonine-phosphate decarboxylase (EC 4.1.1.81) | H+ + L-Threonine phosphate => D-1-Aminopropan-2-ol O-phosphate + CO2 | cytosol | 4.1.1.81 | HMPREF0538_RS04475 | -
Tungsten pterin cofactor synthase | 2 H+ + Adenylated molybdopterin + Tungstate => AMP + Copper + H2O + Tungsten binding cofactor | cytosol | - | HMPREF0538_RS00170 | -
Tungsten bispterin cofactor synthase | Adenylated molybdopterin + Tungsten binding cofactor => AMP + Tungsten bispterin cofactor + Copper | cytosol | - | HMPREF0538_RS00170 | -
Glutamate-1-semialdehyde aminotransferase | L-Glutamate 1-semialdehyde <=> 5-Amino-4-oxopentanoate | cytosol | 5.4.3.8 | HMPREF0538_RS04360 | -
Porphobilinogen synthase | 2 5-Amino-4-oxopentanoate => 2 H2O + H+ + Porphobilinogen | cytosol | 4.2.1.24 | HMPREF0538_RS04365 | -
Hydroxymethylbilane synthase | H2O + 4 Porphobilinogen => Hydroxymethylbilane + 4 Ammonium | cytosol | 2.5.1.61, 4.3.1.8 | HMPREF0538_RS04370 | -
uroporphyrinogen-III synthase | Hydroxymethylbilane => H2O + Uroporphyrinogen III | cytosol | 4.2.1.75 | HMPREF0538_RS04340 | -
Uroporphyrinogen methyltransferase | 2 S-Adenosyl-L-methionine + Uroporphyrinogen III => 2 S-Adenosyl-L-homocysteine + Dihydrosirohydrochlorin + H+ | cytosol | 2.1.1.107 | HMPREF0538_RS04420 | -
Sirohydrochlorin dehydrogenase (NAD) | Dihydrosirohydrochlorin + NAD+ => H+ + NADH + Sirohydrochlorin | cytosol | 1.3.1.76 | HMPREF0538_RS04420 or HMPREF0538_RS04380 | -
Sirohydrochlorin ferrochelatase | Fe2+ + Sirohydrochlorin => 3 H+ + Siroheme | cytosol | 4.99.1.4 | HMPREF0538_RS04420 | -
Glutamyl-tRNA reductase | L-Glutamyl-tRNA(Glu) + H+ + NADPH => L-Glutamate 1-semialdehyde + NADP+ + TRNA (Glu) | cytosol | 1.2.1.70 | HMPREF0538_RS04375 | -
Glutamyl tRNA synthetase | ATP + L-Glutamate + TRNA (Glu) => AMP + L-Glutamyl-tRNA(Glu) + H+ + Diphosphate | cytosol | 6.1.1, 6.1.1.17, 6.1.1.24 | HMPREF0538_RS01010 | -
SUF [2Fe-2S] regeneration | [2Fe-1S] desulfurated iron-sulfur cluster + ATP + H2O + SufBCD scaffold complex + SufSE with bound sulfur => ADP + 5 H+ + Phosphate + SufBCD with bound [2Fe-2S] cluster + SufSE sulfur acceptor complex | cytosol | - | b1681_missing and b1679_missing and HMPREF0538_RS10725 and HMPREF0538_RS10715 and HMPREF0538_RS10735 | -
SUF [2Fe-2S] Synthesis II | ATP + FADH2 + 2 Fe2+ + H2O + SufBCD with bound [2Fe-2S] cluster + 2 SufSE with bound sulfur => ADP + FAD + 7 H+ + Phosphate + SufBCD with two bound [2Fe-2S] clusters + 2 SufSE sulfur acceptor complex | cytosol | - | HMPREF0538_RS10715 and HMPREF0538_RS10735 and HMPREF0538_RS10725 and b1681_missing and b1679_missing | -
SUF [4Fe-4S] Reduction | FADH2 + 2 H+ + SufBCD with two bound [2Fe-2S] clusters => FAD + SufBCD with bound [4Fe-4S] cluster | cytosol | - | b1681_missing and HMPREF0538_RS10715 and HMPREF0538_RS10735 | -
SUF [4Fe-4S] Transfer | 4 H+ + SufBCD with bound [4Fe-4S] cluster => [4Fe-4S] iron-sulfur cluster + SufBCD scaffold complex | cytosol | - | b1684_missing and HMPREF0538_RS10715 and b1681_missing and HMPREF0538_RS10735 | -
SUF [2Fe-2S] Synthesis | ATP + FADH2 + 2 Fe2+ + H2O + SufBCD scaffold complex + 2 SufSE with bound sulfur => ADP + FAD + 7 H+ + Phosphate + SufBCD with bound [2Fe-2S] cluster + 2 SufSE sulfur acceptor complex | cytosol | - | HMPREF0538_RS10715 and HMPREF0538_RS10735 and HMPREF0538_RS10725 and b1681_missing and b1679_missing | -
SUF [2Fe-2S] Transfer | 4 H+ + SufBCD with bound [2Fe-2S] cluster => [2Fe-2S] iron-sulfur cluster + SufBCD scaffold complex | cytosol | - | b1684_missing and HMPREF0538_RS10715 and b1681_missing and HMPREF0538_RS10735 | -
SUF Cysteine desulfuration | L-Cysteine + SufSE sulfur acceptor complex => L-Alanine + SufSE with bound sulfur | cytosol | - | HMPREF0538_RS10725 and b1679_missing | -

Genes: HMPREF0538_RS09230, HMPREF0538_RS04355, HMPREF0538_RS08275, b0870_missing, HMPREF0538_RS00655, HMPREF0538_RS00170, HMPREF0538_RS04540, HMPREF0538_RS04480, HMPREF0538_RS06840, HMPREF0538_RS06235, HMPREF0538_RS10120, HMPREF0538_RS08555, HMPREF0538_RS01405, HMPREF0538_RS10680, HMPREF0538_RS01395, HMPREF0538_RS00895, HMPREF0538_RS00680, HMPREF0538_RS01400, HMPREF0538_RS01245, HMPREF0538_RS07130, LLMG_RS06475_missing, lp_2532_missing, HMPREF0538_RS07685, LAR_RS05685_missing, HMPREF0538_RS11080, HMPREF0538_RS10245, b2927_missing, HMPREF0538_RS07915, HMPREF0538_RS00030, b2431_missing, HMPREF0538_RS03425, b1019_missing, HMPREF0538_RS03465, HMPREF0538_RS09770, lp_0850_missing, HMPREF0538_RS04485, HMPREF0538_RS04360, b2784_missing, HMPREF0538_RS09865, HMPREF0538_RS05910, lp_2324_missing, HMPREF0538_RS04375, HMPREF0538_RS01010, lp_0369_missing, lp_3267_missing, lp_1253_missing, HMPREF0538_RS02105, HMPREF0538_RS01410, lp_0293_missing, HMPREF0538_RS09025, HMPREF0538_RS05890, HMPREF0538_RS04370, LLMG_RS02355_missing, HMPREF0538_RS01370, b2418_missing, HMPREF0538_RS01415, b2529_missing, HMPREF0538_RS09235, HMPREF0538_RS10835, HMPREF0538_RS04200, b0784_missing, b3996_missing, HMPREF0538_RS02725, HMPREF0538_RS09030, HMPREF0538_RS07345, LLMG_RS01240_missing, HMPREF0538_RS01195, b4390_missing, HMPREF0538_RS02125, HMPREF0538_RS04335, HMPREF0538_RS00050, HMPREF0538_RS00065, HMPREF0538_RS00080, HMPREF0538_RS03880, HMPREF0538_RS04365, HMPREF0538_RS00860, HMPREF0538_RS09440, b0766_missing, b0446_missing, b3826_missing, HMPREF0538_RS08830, b1681_missing, b1679_missing, HMPREF0538_RS10725, HMPREF0538_RS10715, HMPREF0538_RS10735, b1684_missing, HMPREF0538_RS04420, HMPREF0538_RS04380, HMPREF0538_RS10685, HMPREF0538_RS04475, HMPREF0538_RS03190, b3992_missing, b3990_missing, HMPREF0538_RS08515, b4407_missing, HMPREF0538_RS03225, LLMG_RS05635_missing, HMPREF0538_RS09710, lp_1134_missing, HMPREF0538_RS04340

Subsystem: Cofactor and Prosthetic Group Biosynthesis